One carbon pool by folate in an organism or community that the file does not name
Subsystem of SRR9220429.asm1 (Gibbons-Lab/2021_microbiome_course_data), a genome-scale metabolic model of an organism or community that the file does not name. It holds 3 reactions and 6 genes.
The model file names no subsystems; reactions are grouped by the subsystem or pathway that their identifiers have in BiGG, VMH, KEGG or MetaCyc, so a group may be only a fragment of its pathway.

reaction | equation | compartment | EC | gene rule | PMID
Dihydrofolate reductase (NAD+) | 7,8-Dihydrofolate + H+ + Nicotinamide adenine dinucleotide - reduced -> Nicotinamide adenine dinucleotide + 5,6,7,8-Tetrahydrofolate | cytosol | 1.5.1.3 | k141_2569_167 or k141_501_88 | -
Glycine cleavage complex | S Aminomethyldihydrolipoylprotein CH6NS2X + 5,6,7,8-Tetrahydrofolate -> Dihydrolipolprotein H2S2X + 5,10-Methylenetetrahydrofolate + Ammonium | cytosol | 2.1.2.10 | k141_1749_68 or k141_655_1 or (k141_1749_67 and k141_1749_68) | -
FGFT_1 | N1-(5-Phospho-D-ribosyl)glycinamide + H2O + 5,10-Methenyltetrahydrofolate -> N2-Formyl-N1-(5-phospho-D-ribosyl)glycinamide + 2 H+ + 5,6,7,8-Tetrahydrofolate | cytosol | - | k141_2007_196 | -